AAA278O22_SEED_model (celawson87/reverseEcology): Pyrimidine metabolism
Organism: an organism or community that the file does not name
19 reactions and 19 genes.
The model file names no subsystems; reactions are grouped by the subsystem or pathway that their identifiers have in BiGG, VMH, KEGG or MetaCyc, so a group may be only a fragment of its pathway.

1. ATP:nucleoside-diphosphate phosphatransferase, EC 2.7.4.6
   ATP + dUDP <=> dUTP + ADP  (cytosol_0)
   Genes: kb|g.261686.CDS.407

2. ATP:deoxyuridine 5'-phosphotransferase, EC 2.7.1.21
   Deoxyuridine + ATP <=> dUMP + ADP  (cytosol_0)
   Genes: kb|g.261686.CDS.868

3. ATP:nucleoside-diphosphate phosphatransferase, EC 2.7.4.6
   ATP + UDP <=> UTP + ADP  (cytosol_0)
   Genes: kb|g.261686.CDS.407

4. UTP:ammonia ligase(ADP-forming), EC 6.3.4.2
   ATP + NH3 + UTP <=> 2 H+ + Phosphate + ADP + CTP  (cytosol_0)
   Genes: kb|g.261686.CDS.831

5. ATP:nucleoside-diphosphate phosphatransferase, EC 2.7.4.6
   ATP + CDP <=> ADP + CTP  (cytosol_0)
   Genes: kb|g.261686.CDS.407

6. UTP:ammonia ligase(ADP-forming), EC 6.3.4.2
   ATP + H2O + UTP + L-Glutamine => 2 H+ + Phosphate + L-Glutamate + ADP + CTP  (cytosol_0)
   Genes: kb|g.261686.CDS.831

7. ATP:thymidine 5'-phosphotransferase, EC 2.7.1.21
   ATP + Thymidine <=> dTMP + ADP  (cytosol_0)
   Genes: kb|g.261686.CDS.868

8. ATP:dTMP phosphotransferase, EC 2.7.4.9
   ATP + dTMP <=> dTDP + ADP  (cytosol_0)
   Genes: kb|g.261686.CDS.476

9. ATP:nucleoside-diphosphate phosphatransferase, EC 2.7.4.6
   ATP + dTDP <=> TTP + ADP  (cytosol_0)
   Genes: kb|g.261686.CDS.407

10. ATP:nucleoside-diphosphate phosphatransferase, EC 2.7.4.6
   ATP + dCDP <=> dCTP + ADP  (cytosol_0)
   Genes: kb|g.261686.CDS.407

11. UMP:pyrophosphate phosphoribosyltransferase, EC 2.4.2.9
   Uracil + PRPP => UMP + PPi  (cytosol_0)
   Genes: (kb|g.261686.CDS.895 or kb|g.261686.CDS.252) and kb|g.261686.CDS.895

12. Uracil hydro-lyase (adding D-ribose 5-phosphate), EC 4.2.1.70
   Uracil + ribose-5-phosphate => H2O + Pseudouridine 5'-phosphate  (cytosol_0)
   Genes: (kb|g.261686.CDS.715 and kb|g.261686.CDS.360) or unknown genes and kb|g.261686.CDS.1047 and unknown gene and kb|g.261686.CDS.837)

13. (S)-Dihydroorotate:oxygen oxidoreductase, EC 1.3.99.11
   S-Dihydroorotate + O2 => Orotate + H2O2  (cytosol_0)
   Genes: kb|g.261686.CDS.890 and kb|g.261686.CDS.889

14. Orotidine-5'-phosphate:pyrophosphate phosphoribosyltransferase, EC 2.4.2.10
   Orotate + PRPP => PPi + Orotidylic acid  (cytosol_0)
   Genes: kb|g.261686.CDS.466

15. Orotidine-5'-phosphate carboxy-lyase, EC 4.1.1.23
   H+ + Orotidylic acid => UMP + CO2  (cytosol_0)
   Genes: kb|g.261686.CDS.888

16. (S)-Dihydroorotate amidohydrolase, EC 3.5.2.3
   H2O + S-Dihydroorotate <=> H+ + N-Carbamoyl-L-aspartate  (cytosol_0)
   Genes: kb|g.261686.CDS.893

17. Carbon-dioxide:L-glutamine amido-ligase (ADP-forming,, EC 6.3.5.5
   2 ATP + H2O + L-Glutamine + H2CO3 => H+ + Phosphate + Carbamoylphosphate + L-Glutamate + 2 ADP  (cytosol_0)
   Genes: kb|g.261686.CDS.892 and kb|g.261686.CDS.891

18. Carbamoyl-phosphate:L-aspartate carbamoyltransferase, EC 2.1.3.2
   L-Aspartate + Carbamoylphosphate => 2 H+ + Phosphate + N-Carbamoyl-L-aspartate  (cytosol_0)
   Genes: kb|g.261686.CDS.894

19. TRDR, EC 1.8.1.9
   trdox + H+ + NADPH <=> NADP + trdrd  (cytosol_0)
   Genes: kb|g.261686.CDS.1087

Genes: kb|g.261686.CDS.407, kb|g.261686.CDS.894, kb|g.261686.CDS.868, kb|g.261686.CDS.888, kb|g.261686.CDS.831, kb|g.261686.CDS.895, kb|g.261686.CDS.252, kb|g.261686.CDS.715, kb|g.261686.CDS.360, kb|g.261686.CDS.1047, kb|g.261686.CDS.837, kb|g.261686.CDS.890, kb|g.261686.CDS.889, kb|g.261686.CDS.476, kb|g.261686.CDS.893, kb|g.261686.CDS.892, kb|g.261686.CDS.891, kb|g.261686.CDS.1087, kb|g.261686.CDS.466